linamarin degradation in an organism or community that the file does not name
Subsystem of filtered-Reactions.tbl (DriesClose/Validation-PaRMMoSaHN), a genome-scale metabolic model of an organism or community that the file does not name. It holds 15 reactions and 8 genes.

1. cellobiose glucohydrolase (rxn00020_c0), EC 3.2.1.21
   H2O + CELB => 2 beta-D-Glucose  (cytosol)
   Genes: EABAIN_01065 or EABAIN_02290 or EABAIN_04415 or EABAIN_07255 or EABAIN_07515 or EABAIN_07675 or EABAIN_09015 or EABAIN_12540

2. cellobiose glucohydrolase (rxn00222_c0), EC 3.2.1.21
   H2O + CELB => 2 D-Glucose  (cytosol)
   Genes: EABAIN_01065 or EABAIN_02290 or EABAIN_04415 or EABAIN_07255 or EABAIN_07515 or EABAIN_07675 or EABAIN_09015 or EABAIN_12540

3. beta-glucosidase (methyl-alpha-D-glucoside) (rxn09978_c0), EC 3.2.1.21
   H2O + alpha-Methyl-D-glucoside <=> D-Glucose + Methanol  (cytosol)
   Genes: EABAIN_01065 or EABAIN_02290 or EABAIN_04415 or EABAIN_07255 or EABAIN_07515 or EABAIN_07675 or EABAIN_09015 or EABAIN_12540

4. beta-glucosidase (rxn09979_c0), EC 3.2.1.21
   H2O + beta-Methylglucoside <=> D-Glucose + Methanol  (cytosol)
   Genes: EABAIN_01065 or EABAIN_02290 or EABAIN_04415 or EABAIN_07255 or EABAIN_07515 or EABAIN_07675 or EABAIN_09015 or EABAIN_12540

5. beta-D-Glucosyl-2-coumarinate glucohydrolase (rxn03402_c0), EC 3.2.1.21
   H2O + beta-D-Glucosyl-2-coumarinate => D-Glucose + 2-Coumarinate  (cytosol)
   Genes: EABAIN_01065 or EABAIN_02290 or EABAIN_04415 or EABAIN_07255 or EABAIN_07515 or EABAIN_07675 or EABAIN_09015 or EABAIN_12540

6. D-Glucoside glucohydrolase (rxn06403_c0), EC 3.2.1.21
   H2O + D-Glucoside => D-Glucose + ROH  (cytosol)
   Genes: EABAIN_01065 or EABAIN_02290 or EABAIN_04415 or EABAIN_07255 or EABAIN_07515 or EABAIN_07675 or EABAIN_09015 or EABAIN_12540

7. Cyanoglycoside glucohydrolase (rxn06823_c0), EC 3.2.1.21
   H2O + Cyanoglycoside => D-Glucose + Cyanohydrin  (cytosol)
   Genes: EABAIN_01065 or EABAIN_02290 or EABAIN_04415 or EABAIN_07255 or EABAIN_07515 or EABAIN_07675 or EABAIN_09015 or EABAIN_12540

8. cellobiose glucohydrolase (rxn15007_c0), EC 3.2.1.21
   H2O + beta-Cellobiose => 2 beta-D-Glucose  (cytosol)
   Genes: EABAIN_01065 or EABAIN_02290 or EABAIN_04415 or EABAIN_07255 or EABAIN_07515 or EABAIN_07675 or EABAIN_09015 or EABAIN_12540

9. cellobiose glucohydrolase (rxn15033_c0), EC 3.2.1.21
   H2O + alpha-Cellobiose => 2 ALPHA-D-GLUCOSE  (cytosol)
   Genes: EABAIN_01065 or EABAIN_02290 or EABAIN_04415 or EABAIN_07255 or EABAIN_07515 or EABAIN_07675 or EABAIN_09015 or EABAIN_12540

10. Cyanoglycoside glucohydrolase (rxn15501_c0), EC 3.2.1.21
   H2O + Cyanoglycoside => beta-D-Glucose + Cyanohydrin  (cytosol)
   Genes: EABAIN_01065 or EABAIN_02290 or EABAIN_04415 or EABAIN_07255 or EABAIN_07515 or EABAIN_07675 or EABAIN_09015 or EABAIN_12540

11. Cyanoglycoside glucohydrolase (rxn15502_c0), EC 3.2.1.21
   H2O + Cyanoglycoside => Cyanohydrin + ALPHA-D-GLUCOSE  (cytosol)
   Genes: EABAIN_01065 or EABAIN_02290 or EABAIN_04415 or EABAIN_07255 or EABAIN_07515 or EABAIN_07675 or EABAIN_09015 or EABAIN_12540

12. beta-D-Glucosyl-2-coumarinate glucohydrolase (rxn15505_c0), EC 3.2.1.21
   H2O + beta-D-Glucosyl-2-coumarinate => beta-D-Glucose + 2-Coumarinate  (cytosol)
   Genes: EABAIN_01065 or EABAIN_02290 or EABAIN_04415 or EABAIN_07255 or EABAIN_07515 or EABAIN_07675 or EABAIN_09015 or EABAIN_12540

13. beta-D-Glucosyl-2-coumarinate glucohydrolase (rxn15506_c0), EC 3.2.1.21
   H2O + beta-D-Glucosyl-2-coumarinate => 2-Coumarinate + ALPHA-D-GLUCOSE  (cytosol)
   Genes: EABAIN_01065 or EABAIN_02290 or EABAIN_04415 or EABAIN_07255 or EABAIN_07515 or EABAIN_07675 or EABAIN_09015 or EABAIN_12540

14. 1,4-beta-D-Glucan glucohydrolase (rxn15575_c0), EC 3.2.1.21
   H2O + Cellulose => beta-D-Glucose  (cytosol)
   Genes: EABAIN_01065 or EABAIN_02290 or EABAIN_04415 or EABAIN_07255 or EABAIN_07515 or EABAIN_07675 or EABAIN_09015 or EABAIN_12540

15. Extracellular cellulose degradation (rxn90112_c0), EC 3.2.1.21
   499 H2O + Cellulose-e0 => 500 D-Glucose  (extracellular space)
   Genes: EABAIN_01065 or EABAIN_02290 or EABAIN_04415 or EABAIN_07255 or EABAIN_07515 or EABAIN_07675 or EABAIN_09015 or EABAIN_12540